# Cardiolipin Biosynthesis CL(18:4(6Z,9Z,12Z,15Z)/22:5(4Z,7Z,10Z,13Z,16Z)/16:1(9Z)/20:5(5Z,8Z,11Z,14Z,17Z)) (SMP0661051)

Organism: Rattus norvegicus
Category: Metabolite Pathway / Metabolic

## Summary
Cardiolipin (CL) is an important component of the inner mitochondrial membrane where it constitutes about 20% of the total lipid composition. It is essential for the optimal function of numerous enzymes that are involved in mitochondrial energy metabolism (Wikipedia). Cardiolipin biosynthesis occurs mainly in the mitochondria, but there also exists an alternative synthesis route for CDP-diacylglycerol that takes place in the endoplasmic reticulum. This second route may supplement this pathway. All membrane-localized enzymes are coloured dark green in the image. First, dihydroxyacetone phosphate (or glycerone phosphate) from glycolysis is used by the cytosolic enzyme glycerol-3-phosphate dehydrogenase [NAD(+)] to synthesize sn-glycerol 3-phosphate. Second, the mitochondrial outer membrane enzyme glycerol-3-phosphate acyltransferase esterifies an acyl-group to the sn-1 position of sn-glycerol 3-phosphate to form 1-acyl-sn-glycerol 3-phosphate (lysophosphatidic acid or LPA). Third, the enzyme 1-acyl-sn-glycerol-3-phosphate acyltransferase converts LPA into phosphatidic acid (PA or 1,2-diacyl-sn-glycerol 3-phosphate) by esterifying an acyl-group to the sn-2 position of the glycerol backbone. PA is then transferred to the inner mitochondrial membrane to continue cardiolipin synthesis. Fourth, magnesium-dependent phosphatidate cytidylyltransferase catalyzes the conversion of PA into CDP-diacylglycerol. Fifth, CDP-diacylglycerol--glycerol-3-phosphate 3-phosphatidyltransferase synthesizes phosphatidylglycerophosphate (PGP). Sixth, phosphatidylglycerophosphatase and protein-tyrosine phosphatase dephosphorylates PGP to form phosphatidylglycerol (PG). Last, cardiolipin synthase catalyzes the synthesis of cardiolipin by transferring a phosphatidyl group from a second CDP-diacylglycerol to PG. It requires a divalent metal cation cofactor.

## References
PMID 15057822, PMID 22673903, PMID 15489334, PMID 15632090